One subsystem of BiGGr 562_50637, a genome-scale metabolic model of Escherichia coli (genome 562.50637): 6 reactions and 9 genes.
The model file names no subsystems; reactions are grouped by the subsystem or pathway that their identifiers have in BiGG, VMH, KEGG or MetaCyc, so a group may be only a fragment of its pathway.

- L-glutamine + H2O => L-glutamate(1-) + ammonium in the periplasm. glutaminase (EC 1.4.1.13, 1.4.7.1, 3.5.1.2), encoded by BPFPEAIK_06296.
- L-glutamine + H2O => L-glutamate(1-) + ammonium in the cytosol. glutaminase, encoded by BPFPEAIK_02543 or BPFPEAIK_04176.
- L-glutamate(1-) + hydron => gamma-aminobutyric acid + CO2 in the cytosol. Glutamate Decarboxylase (EC 4.1.1.15), encoded by BPFPEAIK_00495 or BPFPEAIK_04120.
- L-glutamate(1-) + H2O + NADP(3-) <=> 2-oxoglutarate(2-) + hydron + NADPH(4-) + ammonium in the cytosol. glutamate dehydrogenase (NADP), encoded by BPFPEAIK_04477 or (BPFPEAIK_00090 and BPFPEAIK_00089).
- 2-oxoglutarate(2-) + L-glutamine + hydron + NADPH(4-) => 2 L-glutamate(1-) + NADP(3-) in the cytosol. glutamate synthase (NADPH) (EC 1.4.1.13), encoded by BPFPEAIK_00090 and BPFPEAIK_00089.
- ATP(4-) + L-glutamate(1-) + ammonium => ADP(3-) + L-glutamine + hydron + phosphate in the cytosol. glutamine synthetase (EC 6.3.1.2), encoded by BPFPEAIK_01055.

Genes: BPFPEAIK_02543, BPFPEAIK_04176, BPFPEAIK_00495, BPFPEAIK_04120, BPFPEAIK_06296, BPFPEAIK_04477, BPFPEAIK_00090, BPFPEAIK_00089, BPFPEAIK_01055

Subsystem: Glutamate Metabolism